Cardiolipin Biosynthesis CL(14:0/a-21:0/i-22:0/25:0) (PW204635)

Organism: Homo sapiens
Category: Metabolic

Description
Cardiolipin (CL) is an important component of the inner mitochondrial membrane where it constitutes about 20% of the total lipid composition. It is essential for the optimal function of numerous enzymes that are involved in mitochondrial energy metabolism (Wikipedia). Cardiolipin biosynthesis occurs mainly in the mitochondria, but there also exists an alternative synthesis route for CDP-diacylglycerol that takes place in the endoplasmic reticulum. This second route may supplement this pathway. All membrane-localized enzymes are coloured dark green in the image. First, dihydroxyacetone phosphate (or glycerone phosphate) from glycolysis is used by the cytosolic enzyme glycerol-3-phosphate dehydrogenase [NAD(+)] to synthesize sn-glycerol 3-phosphate. Second, the mitochondrial outer membrane enzyme glycerol-3-phosphate acyltransferase esterifies an acyl-group to the sn-1 position of sn-glycerol 3-phosphate to form 1-acyl-sn-glycerol 3-phosphate (lysophosphatidic acid or LPA). Third, the enzyme 1-acyl-sn-glycerol-3-phosphate acyltransferase converts LPA into phosphatidic acid (PA or 1,2-diacyl-sn-glycerol 3-phosphate) by esterifying an acyl-group to the sn-2 position of the glycerol backbone. PA is then transferred to the inner mitochondrial membrane to continue cardiolipin synthesis. Fourth, magnesium-dependent phosphatidate cytidylyltransferase catalyzes the conversion of PA into CDP-diacylglycerol. Fifth, CDP-diacylglycerol--glycerol-3-phosphate 3-phosphatidyltransferase synthesizes phosphatidylglycerophosphate (PGP). Sixth, phosphatidylglycerophosphatase and protein-tyrosine phosphatase dephosphorylates PGP to form phosphatidylglycerol (PG). Last, cardiolipin synthase catalyzes the synthesis of cardiolipin by transferring a phosphatidyl group from a second CDP-diacylglycerol to PG. It requires a divalent metal cation cofactor.

References
PMID 16678169, PMID 21173190, PMID 22409430, PMID 18238778, PMID 16460752